One subsystem of PP2016-00593DR3_Data3Model_Photoautotrophy (Apolinario8/UC_projeto), a genome-scale metabolic model of an organism or community that the file does not name: 9 reactions and 46 genes.
The model file names no subsystems; reactions are grouped by the subsystem or pathway that their identifiers have in BiGG, VMH, KEGG or MetaCyc, so a group may be only a fragment of its pathway.

reaction | equation | compartment | EC | gene rule | PMID
ATP synthase | ADP [chloroplast] + 4 H+ [thylakoid] + Phosphate [chloroplast] => ATP [chloroplast] + 3 H+ [chloroplast] + H2O [thylakoid] | several | 3.6.3.14 | maker_Scaffold_685-augustus-gene-0.113 and augustus_masked_Scaffold_1130-abinit-gene-0.2 and maker_Scaffold_1038-augustus-gene-0.43 and maker_Scaffold_156-augustus-gene-0.44 and snap_masked_Scaffold_291-abinit-gene-0.6 and (snap_masked_Scaffold_291-abinit-gene-0.19 or maker_Scaffold_1766-augustus-gene-0.20) and (maker_Scaffold_5-augustus-gene-0.201 or maker_Scaffold_2732-augustus-gene-0.8) and maker_Scaffold_930-augustus-gene-0.14 and genemark_Scaffold_1087-abinit-gene-0.4 | -
succinate dehydrogenase (chloroplast) | FAD + Succinate => FADH2 + Fumarate | chloroplast | 1.3.5.1 | XM_001689790.1 | -
cytochrome b6/f complex | 2 H+ [chloroplast] + 2 Plastocyanin(Cu2+) [thylakoid] + reduced plastoquinone [thylakoid] => 4 H+ [thylakoid] + 2 Plastocyanin(Cu+) [thylakoid] + oxidized plastoquinone [thylakoid] | several | - | snap_masked_Scaffold_1102-abinit-gene-0.8 and augustus_masked_Scaffold_1261-abinit-gene-0.7 and maker_Scaffold_665-snap-gene-0.1 and maker_Scaffold_555-augustus-gene-0.41 | -
photosystem I (blue light-activated) | 2 Oxidized ferredoxin + 2 Plastocyanin(Cu+) + 2 photon (406 to 454 nm, indigo/blue) => 2 Reduced ferredoxin + 2 Plastocyanin(Cu2+) | thylakoid | - | snap_masked_Scaffold_1102-abinit-gene-0.10 and maker_Scaffold_1102-snap-gene-0.11 and maker_Scaffold_1280-augustus-gene-0.117 and maker_Scaffold_1363-augustus-gene-0.48 and augustus_masked_Scaffold_115-abinit-gene-0.2 and genemark_Scaffold_1061-abinit-gene-0.20 and GL433837.1.286 and snap_masked_Scaffold_291-abinit-gene-0.25 and genemark_Scaffold_2058-abinit-gene-0.4 and genemark_Scaffold_1611-abinit-gene-0.13 and maker_Scaffold_615-augustus-gene-0.55 | -
Cyclic Electron Flow | Reduced ferredoxin [thylakoid] + 2 H+ [chloroplast] + Plastocyanin(Cu2+) [thylakoid] => Oxidized ferredoxin [thylakoid] + 2 H+ [thylakoid] + Plastocyanin(Cu+) [thylakoid] | several | - | maker_Scaffold_64-augustus-gene-0.252 and maker_Scaffold_1065-augustus-gene-0.34 | -
photosystem I (red light-activated) | 2 Oxidized ferredoxin + 2 Plastocyanin(Cu+) + 2 photon (662 to 691 nm, red) => 2 Reduced ferredoxin + 2 Plastocyanin(Cu2+) | thylakoid | - | snap_masked_Scaffold_1102-abinit-gene-0.10 and maker_Scaffold_1102-snap-gene-0.11 and maker_Scaffold_1280-augustus-gene-0.117 and maker_Scaffold_1363-augustus-gene-0.48 and augustus_masked_Scaffold_115-abinit-gene-0.2 and genemark_Scaffold_1061-abinit-gene-0.20 and GL433837.1.286 and snap_masked_Scaffold_291-abinit-gene-0.25 and genemark_Scaffold_2058-abinit-gene-0.4 and genemark_Scaffold_1611-abinit-gene-0.13 and maker_Scaffold_615-augustus-gene-0.55 | -
ferredoxin---NADP+ reductase | 2 Reduced ferredoxin [thylakoid] + 1.025 H+ [chloroplast] + 0.975 NADP+ [chloroplast] + 0.025 O2 [chloroplast] => 2 Oxidized ferredoxin [thylakoid] + 0.0125 Hydrogen peroxide [chloroplast] + 0.975 NADPH [chloroplast] | several | - | - | -
photosystem II (blue light-activated) | 2 H2O + 4 photon (378 to 482 nm, violet/blue) + 2 oxidized plastoquinone => O2 (Dummy metabolite to resolve Type IV path) + 2 reduced plastoquinone | thylakoid | - | AB001684.1.35 and snap_masked_Scaffold_1102-abinit-gene-0.7 and genemark_Scaffold_1483-abinit-gene-0.1 and maker_Scaffold_2265-augustus-gene-0.19 and maker_Scaffold_346-augustus-gene-0.117 and augustus_masked_Scaffold_329-abinit-gene-0.14 and maker_Scaffold_21-augustus-gene-0.97 and maker_Scaffold_234-augustus-gene-0.193 and genemark_Scaffold_685-abinit-gene-0.25 and maker_Scaffold_520-augustus-gene-0.191 and maker_Scaffold_432-augustus-gene-0.15 and (maker_Scaffold_2779-augustus-gene-0.8 or maker_Scaffold_772-augustus-gene-0.94 or augustus_masked_Scaffold_1392-abinit-gene-0.1) and maker_Scaffold_1504-augustus-gene-0.25 and snap_masked_Scaffold_1078-abinit-gene-0.19 and maker_Scaffold_327-augustus-gene-0.92 | -
photosystem II (red light-activated) | 2 H2O + 4 photon (659 to 684 nm, red) + 2 oxidized plastoquinone => O2 (Dummy metabolite to resolve Type IV path) + 2 reduced plastoquinone | thylakoid | - | AB001684.1.35 and snap_masked_Scaffold_1102-abinit-gene-0.7 and genemark_Scaffold_1483-abinit-gene-0.1 and maker_Scaffold_2265-augustus-gene-0.19 and maker_Scaffold_346-augustus-gene-0.117 and augustus_masked_Scaffold_329-abinit-gene-0.14 and maker_Scaffold_21-augustus-gene-0.97 and maker_Scaffold_234-augustus-gene-0.193 and genemark_Scaffold_685-abinit-gene-0.25 and maker_Scaffold_520-augustus-gene-0.191 and maker_Scaffold_432-augustus-gene-0.15 and (maker_Scaffold_2779-augustus-gene-0.8 or maker_Scaffold_772-augustus-gene-0.94 or augustus_masked_Scaffold_1392-abinit-gene-0.1) and maker_Scaffold_1504-augustus-gene-0.25 and snap_masked_Scaffold_1078-abinit-gene-0.19 and maker_Scaffold_327-augustus-gene-0.92 | -

Subsystem: Photosynthesis